L-phenylalanine biosynthesis II in an organism or community that the file does not name
Subsystem of YL27 (AGStecher/OMM12-Resource), a genome-scale metabolic model of an organism or community that the file does not name. It holds 3 reactions and 3 genes.

1. Chorismate pyruvatemutase, EC 5.4.99.5
   Chorismate => Prephenate  (cytosol)
   Genes: QQR10068_1

2. L-arogenate:2-oxoglutarate aminotransferase, EC 2.6.1.78
   Oxaloacetate + Pretyrosine <=> L-Aspartate + Prephenate  (cytosol)
   Genes: QQR10070_1 or QQR10313_1

3. L-arogenate:2-oxoglutarate aminotransferase, EC 2.6.1.79
   2-Oxoglutarate + Pretyrosine <=> L-Glutamate + Prephenate  (cytosol)
   Genes: QQR10313_1